One subsystem of L.1528 (cdanielmachado/yeast_36_strains), a genome-scale metabolic model of Saccharomyces cerevisiae S288C: 4 reactions and 3 genes.
The model file names no subsystems; reactions are grouped by the subsystem or pathway that their identifiers have in BiGG, VMH, KEGG or MetaCyc, so a group may be only a fragment of its pathway.

1. Fatty acid  CoA ligase  hexadecanoate, EC 6.2.1.3
   ATP + Coenzyme A + Hexadecanoate (n-C16:0) <=> AMP + Palmitoyl-CoA (n-C16:0CoA) + Diphosphate  (cytosol)
   Genes: FAA3 or FAA1 or FAA4

2. Fatty acid  CoA ligase  hexadecenoate
   ATP + Coenzyme A + Hexadecenoate (n-C16:1) <=> AMP + Hexadecenoyl-CoA (n-C16:1CoA) + Diphosphate  (cytosol)
   Genes: FAA3 or FAA1 or FAA4

3. Fatty acid  CoA ligase  octadecanoate, EC 6.2.1.3
   ATP + Coenzyme A + Octadecanoate (n-C18:0) <=> AMP + Diphosphate + Stearoyl-CoA (n-C18:0CoA)  (cytosol)
   Genes: FAA3 or FAA1 or FAA4

4. Fatty acid  CoA ligase  octadecenoate
   ATP + Coenzyme A + Octadecenoate (n-C18:1) <=> AMP + Octadecenoyl-CoA (n-C18:1CoA) + Diphosphate  (cytosol)
   Genes: FAA3 or FAA1 or FAA4

Subsystem: Fatty acid activation